1752-0509-4-140-s5 (pvilaca/metabolicmodels): Transport, Nuclear
Organism: Mus musculus
62 reactions.

1. 35cGMP nuclear transport
   3',5'-Cyclic GMP [cytosol] <=> 3',5'-Cyclic GMP [nucleus]

2. Acetyl CoA transport  nuclear
   Acetyl-CoA [cytosol] <=> Acetyl-CoA [nucleus]

3. Acetylcholin transport, nuclear trhough pores
   Acetylcholine [nucleus] <=> Acetylcholine [cytosol]

4. N-acetylneuraminate nuclear import
   N-Acetylneuraminate [cytosol] => N-Acetylneuraminate [nucleus]

5. S-Adenosylhomocysteine transport, nucleus
   S-Adenosyl-L-homocysteine [cytosol] <=> S-Adenosyl-L-homocysteine [nucleus]

6. S-Adenosyl-L-methionine transport, nucleus
   S-Adenosyl-L-methionine [cytosol] <=> S-Adenosyl-L-methionine [nucleus]

7. ATP diffusion in nucleus
   ATP C10H12N5O13P3 [cytosol] <=> ATP C10H12N5O13P3 [nucleus]

8. Biocytin transport, nuclear
   Biocyt c [cytosol] <=> Biocyt c [nucleus]

9. Biotin transport, nuclear
   Biotin [cytosol] <=> Biotin [nucleus]

10. Choline transport, nuclear through pores
   Choline C5H14NO [cytosol] <=> Choline C5H14NO [nucleus]

11. CMP-Sia nuclear export
   CMP-N-acetylneuraminate [nucleus] => CMP-N-acetylneuraminate [cytosol]

12. CO2 nuclear transport via diffusion
   CO2 [nucleus] <=> CO2 [cytosol]

13. Coenzyme A transport  nuclear
   Coenzyme A [cytosol] <=> Coenzyme A [nucleus]

14. CTP diffusion in nucleus
   CTP C9H12N3O14P3 [cytosol] <=> CTP C9H12N3O14P3 [nucleus]

15. Cytidine  transport in nucleus
   Cytidine [cytosol] <=> Cytidine [nucleus]

16. DATP diffusion in nucleus
   DATP C10H12N5O12P3 [cytosol] <=> DATP C10H12N5O12P3 [nucleus]

17. DCTP diffusion in nucleus
   DCTP C9H12N3O13P3 [cytosol] <=> DCTP C9H12N3O13P3 [nucleus]

18. DGTP diffusion in nucleus
   DGTP C10H12N5O13P3 [cytosol] <=> DGTP C10H12N5O13P3 [nucleus]

19. DIDP nuclear transport
   DIDP; 2'-deoxyinosine-5'-diphosphate(3-) [cytosol] <=> DIDP; 2'-deoxyinosine-5'-diphosphate(3-) [nucleus]

20. DITP nuclear transport
   DITP(4-) [cytosol] <=> DITP(4-) [nucleus]

21. DNAD transport, nuclear trhough pore
   Deamino-NAD+ [cytosol] <=> Deamino-NAD+ [nucleus]

22. DTDP nuclear transport
   DTDP C10H13N2O11P2 [cytosol] <=> DTDP C10H13N2O11P2 [nucleus]

23. DTTP diffusion in nucleus
   DTTP C10H13N2O14P3 [cytosol] <=> DTTP C10H13N2O14P3 [nucleus]

24. DUDP nuclear transport
   DUDP C9H11N2O11P2 [cytosol] <=> DUDP C9H11N2O11P2 [nucleus]

25. DUMP nuclear transport
   DUMP C9H11N2O8P [cytosol] <=> DUMP C9H11N2O8P [nucleus]

26. Deoxyuridine  transport in nucleus
   Deoxyuridine [cytosol] <=> Deoxyuridine [nucleus]

27. Formate transport, nuclear
   Formate [cytosol] <=> Formate [nucleus]

28. GMP nuclear transport
   GMP C10H12N5O8P [cytosol] <=> GMP C10H12N5O8P [nucleus]

29. GTP diffusion in nucleus
   GTP C10H12N5O14P3 [cytosol] <=> GTP C10H12N5O14P3 [nucleus]

30. Hydrogen peroxide nuclear transport
   Hydrogen peroxide [cytosol] <=> Hydrogen peroxide [nucleus]

31. H2O transport  nuclear
   H2O [nucleus] <=> H2O [cytosol]

32. 4-hydroxyretinoic acid transport, Nuclear
   4 hydroxy retinoic acid [cytosol] <=> 4 hydroxy retinoic acid [nucleus]

33. IDP nuclear transport
   IDP C10H11N4O11P2 [cytosol] <=> IDP C10H11N4O11P2 [nucleus]

34. ITP nuclear transport
   ITP C10H11N4O14P3 [cytosol] <=> ITP C10H11N4O14P3 [nucleus]

35. L-lysine transport, nuclear
   lys-L(c) [cytosol] <=> lys-L(n) [nucleus]

36. Inositol 1,3,4,5,6-pentakisphosphate nuclear transport (diffusion)
   1D myo Inositol 1 3 4 5 6 pentakisphosphate C6H7O21P5 [cytosol] <=> 1D myo Inositol 1 3 4 5 6 pentakisphosphate C6H7O21P5 [nucleus]

37. 1D-myo-Inositol 1,3,4,6-tetrakisphosphate nuclear transport (diffusion)
   1D-myo-Inositol 1,3,4,6-tetrakisphosphate [cytosol] <=> 1D-myo-Inositol 1,3,4,6-tetrakisphosphate [nucleus]

38. Inositol 1,4-bisphosphate nuclear transport (diffusion)
   1D-myo-Inositol 1,4-bisphosphate [cytosol] <=> 1D-myo-Inositol 1,4-bisphosphate [nucleus]

39. MI1P-Dtn
   mi1p-D(c) [cytosol] <=> mi1p-D(n) [nucleus]

40. Inositol hexakisphosphate nuclear transport  diffusion
   Myo-Inositol hexakisphosphate [cytosol] <=> Myo-Inositol hexakisphosphate [nucleus]

41. NAD transport  nuclear through pores
   Nicotinamide adenine dinucleotide [nucleus] <=> Nicotinamide adenine dinucleotide [cytosol]

42. Ammonia nuclear transport
   Ammonium [cytosol] <=> Ammonium [nucleus]

43. NICRNT transport, nuclear trhough pore
   Nicotinate D-ribonucleotide [cytosol] <=> Nicotinate D-ribonucleotide [nucleus]

44. NMN transport, nuclear trhough pore
   NMN C11H14N2O8P [cytosol] <=> NMN C11H14N2O8P [nucleus]

45. Protein trimethyl lysine transport (nucleus to ER)
   Protein N6,N6,N6-trimethyl-L-lysine [nucleus] => Protein N6,N6,N6-trimethyl-L-lysine [endoplasmic reticulum]

46. Superoxide anion transport via diffusion (nucleus)
   Superoxide anion [cytosol] <=> Superoxide anion [nucleus]

47. O2 transport (diffusion), nucleus
   O2 [cytosol] <=> O2 [nucleus]

48. 4-oxo-retinoic acid transport, Nuclear
   4-oxo-retonoic acid [cytosol] <=> 4-oxo-retonoic acid [nucleus]

49. 13-cis-4-oxo-retinoic acid transport, Nuclear
   13-cis-oretn(c) [cytosol] <=> 13-cis-oretn(n) [nucleus]

50. Phosphatidylinositol 4,5-bisphosphate nuclear transport (diffusion)
   Phosphatidylinositol 4,5-bisphosphate (Homo sapiens) [cytosol] <=> Phosphatidylinositol 4,5-bisphosphate (Homo sapiens) [nucleus]

51. Phosphatidylinositol 4-phosphate nuclear transport (diffusion)
   1-Phosphatidyl-1D-myo-inositol 4-phosphate (Homo sapiens) [cytosol] <=> 1-Phosphatidyl-1D-myo-inositol 4-phosphate (Homo sapiens) [nucleus]

52. Phosphatidylinositol nuclear transport (diffusion)
   Phosphatidylinositol (homo sapiens) [cytosol] <=> Phosphatidylinositol (homo sapiens) [nucleus]

53. Phosphatidate transport, nuclear
   Phosphatidic acid (homo sapiens) [cytosol] <=> Phosphatidic acid (homo sapiens) [nucleus]

54. Peptide (lysine) nuclear transport via diffusion
   Peptidyl-L-lysine [extracellular space] <=> Peptidyl-L-lysine [nucleus]

55. Phosphate transport, nuclear
   Phosphate [nucleus] <=> Phosphate [cytosol]

56. 5-diphosphatidylinositol pentakisphosphate nuclear transport (diffusion)
   5 Diphosphoinositol pentakisphosphate C6H6O27P7 [cytosol] <=> 5 Diphosphoinositol pentakisphosphate C6H6O27P7 [nucleus]

57. Diphosphatidylinositol tetrakisphosphate nuclear transport (diffusion)
   Diphosphoinositol tetrakisphosphate C6H7O24P6 [cytosol] <=> Diphosphoinositol tetrakisphosphate C6H7O24P6 [nucleus]

58. Inorganic triphosphate transport through nuclear pore
   Inorganic triphosphate [cytosol] <=> Inorganic triphosphate [nucleus]

59. Retinoate transport, nuclear
   Retinoate [cytosol] <=> Retinoate [nucleus]

60. 13-cis-retinoic acid transport, nuclear
   13-cis-retn(c) [cytosol] <=> 13-cis-retn(n) [nucleus]

61. UTP diffusion in nucleus
   UTP C9H11N2O15P3 [cytosol] <=> UTP C9H11N2O15P3 [nucleus]

62. Uridine  transport in nucleus
   Uridine [cytosol] <=> Uridine [nucleus]